# Microbial metabolism in diverse environments - Brakhagea aquatica SH501
KEGG pathway baqt01120
Organism: Brakhagea aquatica SH501
Genes are placed on KEGG's reference pathway by orthology. The organism may not use every step.
Only part of this genome's gene assignments is listed here.
Class: Pathway map

## Reactions
* Acetyl phosphate <=> Acetyl-CoA. Acetyl-CoA + Orthophosphate <=> CoA + Acetyl phosphate (R00230, EC 2.3.1.8). Catalysed by putative phosphotransacetylase: pduL (SH501x_004943).
* D-Glucono-1,5-lactone <=> D-Gluconic acid. D-Glucono-1,5-lactone + H2O <=> D-Gluconic acid (R01519, EC 3.1.1.17). Catalysed by gluconolactonase: SH501x_001821.
* epsilon-Caprolactone <=> 6-Hydroxyhexanoic acid. epsilon-Caprolactone + H2O <=> 6-Hydroxyhexanoic acid (R03751, EC 3.1.1.17). Catalysed by gluconolactonase: SH501x_001821.
